One subsystem of The Consensus Genome-Scale Metabolic Model of Yeast (hongzhonglu/digital_cell_course), a genome-scale metabolic model of Saccharomyces cerevisiae S288C: 9 reactions and 13 genes.

reaction | equation | compartment | EC | gene rule | PMID
2-aminoadipate transaminase | 2-oxoadipic acid + L-glutamate <=> 2-oxoglutarate + L-2-aminoadipate | cytoplasm | 2.6.1.39, 2.6.1.57, 2.6.1.7 | YER152C or ARO8 or BNA3 | 10714900, 19342587
L-aminoadipate-semialdehyde dehydrogenase (NADPH) | ATP + H+ + L-2-aminoadipate + NADPH => AMP + diphosphate + L-allysine + NADP(+) | cytoplasm | 1.2.1.31, 1.2.1.95, 2.7.8.7 | LYS2 and LYS5 | 3928261
saccharopine dehydrogenase (NADP, L-glutamate forming) | H+ + L-allysine + L-glutamate + NADPH => H2O + L-saccharopine + NADP(+) | cytoplasm | 1.5.1.10 | LYS9 | 3123231
saccharopine dehydrogenase (NAD, L-lysine forming) | H2O + L-saccharopine + NAD => 2-oxoglutarate + H+ + L-lysine + NADH | cytoplasm | 1.5.1.7 | LYS1 | 3928261
2-methylcitrate dehydratase | homocitrate <=> but-1-ene-1,2,4-tricarboxylic acid + H2O | mitochondrion | 4.2.1.36 | LYS4 | 5908136
homoacontinate hydratase | but-1-ene-1,2,4-tricarboxylic acid + H2O <=> homoisocitrate | mitochondrion | 4.2.1.36 | ACO2 or LYS4 | 2507177
homoisocitrate dehydrogenase | homoisocitrate + NAD => 2-oxoadipic acid + CO2 + NADH | mitochondrion | 1.1.1.87 | LYS12 | 10714900
S-Adenosyl-L-methionine:histone-L-lysine N6-methyltransferase | S-adenosyl-L-methionine + L-lysine-[histone] <=> H+ + S-adenosyl-L-homocysteine + N6-methyl-L-lysine-[histone] | nucleus | 2.1.1.43 | SET1 or DOT1 or SET2 | -
citrate hydroxymutase | citrate <=> isocitrate | mitochondrion | 4.2.1.- | ACO2 | -

Genes: YER152C, ARO8, BNA3, LYS4, ACO2, LYS12, LYS2, LYS5, LYS1, LYS9, SET1, DOT1, SET2

Subsystem: Lysine metabolism